(aminomethyl)phosphonate degradation in Ectocarpus
Subsystem of phaeogem Ectocarpus sp3 FEMALE, a genome-scale metabolic model of Ectocarpus. It holds 3 reactions and 11 genes.

- adenine + 5-phospho-α-D-ribose 1-diphosphate => AMP + diphosphate in the cytosol. AMP:pyrophosphate phosphoribosyltransferase, encoded by Ecto_sp3_F_contig10274_331_1.
- H2O + diphosphate => H+ + 2 phosphate in the cytosol. Pyrophosphate phosphohydrolase, encoded by (Ecto_sp3_F_contig11351_1161_1) or (Ecto_sp3_F_contig1953_5741_1) or (Ecto_sp3_F_contig16504_4373_1) or (Ecto_sp3_F_contig7274_15405_1) or (Ecto_sp3_F_contig1646_4346_1) or (Ecto_sp3_F_contig1508_3580_1) or (Ecto_sp3_F_contig5375_13051_1) or (Ecto_sp3_F_contig1865_5374_1).
- 5-phospho-α-D-ribose 1,2-cyclic phosphate + H2O => H+ + α-D-ribose 1,5-bisphosphate in the cytosol. phosphoribosyl 1,2-cyclic phosphodiesterase, encoded by (Ecto_sp3_F_contig5884_13804_1) or (Ecto_sp3_F_contig6651_14715_1).